# Cardiolipin Biosynthesis CL(11:0/15:0/15:0/i-18:0) (SMP0184330, PW186022)

Organism: Homo sapiens
Category: Metabolite Pathway / Metabolic

## Reactions among these elements
1. Dihydroxyacetone phosphate + NADH => Glycerol 3-phosphate + NAD; catalysed by Glycerol-3-phosphate dehydrogenase [NAD(+)], cytoplasmic (GPD1)

## Proteins
Glycerol-3-phosphate dehydrogenase [NAD(+)], cytoplasmic (GPD1, P21695); 1-Acyl-sn-glycerol-3-phosphate acyltransferase epsilon (AGPAT5, Q9NUQ2); Phosphatidate cytidylyltransferase 2 (CDS2, O95674); CDP-diacylglycerol--glycerol-3-phosphate 3-phosphatidyltransferase, mitochondrial (PGS1, Q32NB8); Phosphatidylglycerophosphatase and protein-tyrosine phosphatase 1 (PTPMT1, Q8WUK0); Cardiolipin synthase (CRLS1, Q9UJA2); Glycerol-3-phosphate acyltransferase

## Genes in the diagram
GPAM

## Metabolites
Coenzyme A; Cytidine monophosphate; Cytidine triphosphate; Dihydroxyacetone phosphate; Glycerol 3-phosphate; Hydrogen Ion; NAD; NADH; Pentadecanoyl-CoA; PG(16:0/16:0); Phosphate; Pyrophosphate; Undecanoyl-CoA; Water

## Description
Cardiolipin (CL) is an important component of the inner mitochondrial membrane where it constitutes about 20% of the total lipid composition. It is essential for the optimal function of numerous enzymes that are involved in mitochondrial energy metabolism (Wikipedia). Cardiolipin biosynthesis occurs mainly in the mitochondria, but there also exists an alternative synthesis route for CDP-diacylglycerol that takes place in the endoplasmic reticulum. This second route may supplement this pathway. All membrane-localized enzymes are coloured dark green in the image. First, dihydroxyacetone phosphate (or glycerone phosphate) from glycolysis is used by the cytosolic enzyme glycerol-3-phosphate dehydrogenase [NAD(+)] to synthesize sn-glycerol 3-phosphate. Second, the mitochondrial outer membrane enzyme glycerol-3-phosphate acyltransferase esterifies an acyl-group to the sn-1 position of sn-glycerol 3-phosphate to form 1-acyl-sn-glycerol 3-phosphate (lysophosphatidic acid or LPA). Third, the enzyme 1-acyl-sn-glycerol-3-phosphate acyltransferase converts LPA into phosphatidic acid (PA or 1,2-diacyl-sn-glycerol 3-phosphate) by esterifying an acyl-group to the sn-2 position of the glycerol backbone. PA is then transferred to the inner mitochondrial membrane to continue cardiolipin synthesis. Fourth, magnesium-dependent phosphatidate cytidylyltransferase catalyzes the conversion of PA into CDP-diacylglycerol. Fifth, CDP-diacylglycerol--glycerol-3-phosphate 3-phosphatidyltransferase synthesizes phosphatidylglycerophosphate (PGP). Sixth, phosphatidylglycerophosphatase and protein-tyrosine phosphatase dephosphorylates PGP to form phosphatidylglycerol (PG). Last, cardiolipin synthase catalyzes the synthesis of cardiolipin by transferring a phosphatidyl group from a second CDP-diacylglycerol to PG. It requires a divalent metal cation cofactor.

## References
PMID 16678169, PMID 21173190, PMID 22409430, PMID 16460752, PMID 24549054, PMID 7772607, PMID 14702039, PMID 17974005